One subsystem of bin56.mdl (vicru93/Community-scale-metabolic-modelling-in-AD), a genome-scale metabolic model of an organism or community that the file does not name: 3 reactions and 4 genes.
The model file names no subsystems; reactions are grouped by the subsystem or pathway that their identifiers have in BiGG, VMH, KEGG or MetaCyc, so a group may be only a fragment of its pathway.

reaction | equation | compartment | EC | gene rule | PMID
L-lysine carboxy-lyase (cadaverine-forming) | L-Lysine + H+ -> CO2 + Cadaverine | cytosol | 4.1.1.18 | bin56.fa_assembly.RAST.CDS.2120 and bin56.fa_assembly.RAST.CDS.2476 | -
L-Lysine 2,3-aminomutase | L-Lysine <-> L-beta-Lysine | cytosol | 5.4.3.2 | bin56.fa_assembly.RAST.CDS.1671 and bin56.fa_assembly.RAST.CDS.1671_mRNA | -
6-Amino-2-oxohexanoate cyclation | 2-Oxo-6-aminocaproate -> H2O + H+ + delta1-Piperideine-2-carboxylate | cytosol | - | - | -

Genes: bin56.fa_assembly.RAST.CDS.2120, bin56.fa_assembly.RAST.CDS.2476, bin56.fa_assembly.RAST.CDS.1671, bin56.fa_assembly.RAST.CDS.1671_mRNA

Subsystem: Lysine degradation